One subsystem of ShewyModel (benbowen/shewymodelfitness), a genome-scale metabolic model of Shewanella oneidensis MR-1: 140 reactions and 7 genes.

- Acetoacetyl-CoA + CoA <-> 2 Acetyl-CoA in the C. Unnamed2, encoded by GENE_ASSOCIATION: (SO1677).
- 6.9e-05 1,2-Diacyl-sn-glycerol 3-phosphate [C] + 0.123001 1,2-Diacylglycerol [C] + 0.05 5-Methyltetrahydrofolate [C] + 5e-05 Acetyl-CoA [C] + 0.010152 acyl-glycerophosphoethanolamine [C] + 0.000421 acyl-glycerophosphoglycerol [C] + 0.001 AMP [C] + 220.22 ATP [C] + 6e-06 CoA [C] + 0.001608 DNA, Shewanella oneidensis MR-1 [C] + 5e-05 FAD [C] + 0.472431 glycogen [C] + 220.22 H2O [C] + 0.01114 lps (S. oneidensis MR-1) [C] + 0.00215 NAD+ [C] + 5e-05 NADH [C] + 0.00013 NADP+ [C] + 0.0004 NADPH [C] + 0.069393 Phosphatidylethanolamine [C] + 0.027781 Peptidoglycan subunit crosslinked [E] + 0.020076 Phosphatidylglycerol [C] + 0.000487 protein for shewanella MR-1 (aerobic growth) [C] + 0.035 Putrescine [C] + 0.002818 RNA, Shewanella oneidensis MR-1 [C] + 0.007 Spermidine [C] + 3e-06 Succinyl-CoA [C] + 0.003 UDPglucose [C] -> 220.22 ADP [C] + 220.22 H+ [C] + 220.22 Phosphate [C]. Unnamed138, encoded by GENE_ASSOCIATION:.
- 2-Methylbutanoyl-CoA + NAD+ <-> Unnamed2 + H+ + NADH in the C. Unnamed4, encoded by GENE_ASSOCIATION: (SO0021).
- Unnamed2 + H2O <-> Unnamed4 in the C. Unnamed13, encoded by GENE_ASSOCIATION: (SO0021) or (SO1681).
- Unnamed4 + NAD+ <-> Unnamed1 + H+ + NADH in the C. Unnamed128, encoded by GENE_ASSOCIATION: (SO2536).
- Unnamed1 + CoA -> Acetyl-CoA + Propanoyl-CoA in the C. Unnamed3, encoded by GENE_ASSOCIATION: (SO0020).
- Isobutyryl-CoA + NAD+ <-> Unnamed3 + H+ + NADH in the C. Unnamed5, encoded by GENE_ASSOCIATION: (SO0021).
- Unnamed3 + H2O + H+ <-> Unnamed60 in the C. Unnamed12, encoded by GENE_ASSOCIATION: (SO0021) or (SO1681).
- H2O + Unnamed60 -> 3-Hydroxy-2-methylpropanoate + CoA + 2 H+ in the C. Unnamed129, encoded by GENE_ASSOCIATION: (SO0020).
- ATP [C] + Unnamed44 [E] + H2O [C] -> ADP [C] + Unnamed43 [C] + H+ [C] + Phosphate [C]. Unnamed8, encoded by GENE_ASSOCIATION:.
- Unnamed43 + H2O <-> L-Aspartate + L-Glutamate in the C. Unnamed132, encoded by GENE_ASSOCIATION:.
- Unnamed31 + 6 Unnamed55 <-> 2 Unnamed26 + 2 Unnamed27 + 2 Unnamed29 + 2 Unnamed34 + 6 Unnamed57 in the E. Unnamed9, encoded by GENE_ASSOCIATION:.
- Unnamed26 + Unnamed55 -> Unnamed25 + Unnamed83 in the E. Unnamed135, encoded by GENE_ASSOCIATION: (SO2001).
- Unnamed25 <-> in the E. Unnamed37, encoded by GENE_ASSOCIATION:.
- Unnamed83 <-> in the E. Unnamed98, encoded by GENE_ASSOCIATION:.
- Unnamed27 + Unnamed55 -> Unnamed28 + Unnamed83 in the E. Unnamed133, encoded by GENE_ASSOCIATION: (SO2001).
- Unnamed28 <-> in the E. Unnamed38, encoded by GENE_ASSOCIATION:.
- Unnamed29 + Unnamed55 -> Unnamed30 + Unnamed83 in the E. Unnamed136, encoded by GENE_ASSOCIATION: (SO2001).
- Unnamed30 [E] + Unnamed57 [E] -> Deoxyguanosine [C] + H+ [C]. Unnamed7, encoded by GENE_ASSOCIATION:.
- Unnamed30 <-> in the E. Unnamed39, encoded by GENE_ASSOCIATION:.
- Unnamed34 + Unnamed55 -> Unnamed83 + Unnamed95 in the E. Unnamed134, encoded by GENE_ASSOCIATION: (SO2001).
- Unnamed95 <-> in the E. Unnamed109, encoded by GENE_ASSOCIATION:.
- Unnamed14 [E] + Unnamed57 [E] -> L-Asparagine [C] + H+ [C]. Unnamed6, encoded by GENE_ASSOCIATION:.
- Unnamed33 [E] + Unnamed57 [E] -> Unnamed32 [C] + H+ [C]. Unnamed10, encoded by GENE_ASSOCIATION:.
- acyl carrier protein + ATP + Unnamed32 -> AMP + Dodecanoyl-ACP (n-C12:0ACP) + Diphosphate in the C. Unnamed1, encoded by GENE_ASSOCIATION:.
- ATP + 6 CoA + Unnamed32 + 5 H2O + 5 NAD+ + 5 Ubiquinone-8 -> 6 Acetyl-CoA + AMP + 5 H+ + 5 NADH + Diphosphate + 5 Ubiquinol-8 in the C. Unnamed125, encoded by GENE_ASSOCIATION:.
- Unnamed57 <-> in the E. Unnamed71, encoded by GENE_ASSOCIATION:.
- Unnamed57 [E] + Unnamed61 [E] -> H+ [C] + L-Histidine [C]. Unnamed130, encoded by GENE_ASSOCIATION:.
- Unnamed57 [E] + Unnamed82 [E] -> H+ [C] + L-Phenylalanine [C]. Unnamed137, encoded by GENE_ASSOCIATION:.
- Unnamed57 [E] + Unnamed93 [E] <-> H+ [C] + L-Threonine [C]. Unnamed139, encoded by GENE_ASSOCIATION:.
- Unnamed57 [E] + Unnamed94 [E] <-> H+ [C] + Thymine [C]. Unnamed140, encoded by GENE_ASSOCIATION:.
- Acetoacetate -> in the C. Unnamed11, encoded by GENE_ASSOCIATION:.
- Unnamed6 <-> in the E. Unnamed14, encoded by GENE_ASSOCIATION:.
- Unnamed5 <-> in the E. Unnamed15, encoded by GENE_ASSOCIATION:.
- Unnamed7 <-> in the E. Unnamed16, encoded by GENE_ASSOCIATION:.
- Unnamed8 <-> in the E. Unnamed17, encoded by GENE_ASSOCIATION:.
- Unnamed9 <-> in the E. Unnamed18, encoded by GENE_ASSOCIATION:.
- Unnamed10 <-> in the E. Unnamed19, encoded by GENE_ASSOCIATION:.
- Unnamed11 <-> in the E. Unnamed20, encoded by GENE_ASSOCIATION:.
- Unnamed12 <-> in the E. Unnamed21, encoded by GENE_ASSOCIATION:.
- Unnamed13 <-> in the E. Unnamed22, encoded by GENE_ASSOCIATION:.
- Unnamed14 <-> in the E. Unnamed23, encoded by GENE_ASSOCIATION:.
- Unnamed15 <-> in the E. Unnamed24, encoded by GENE_ASSOCIATION:.
- Unnamed16 <-> in the E. Unnamed25, encoded by GENE_ASSOCIATION:.
- Unnamed10 + Unnamed11 + Unnamed14 + Unnamed15 + Unnamed23 + Unnamed42 + Unnamed45 + Unnamed48 + Unnamed61 + Unnamed63 + Unnamed69 + Unnamed70 + Unnamed72 + Unnamed82 + Unnamed85 + Unnamed88 + Unnamed93 + Unnamed99 + Unnamed102 <-> in the E. Unnamed26, encoded by GENE_ASSOCIATION:.
- Unnamed17 <-> in the E. Unnamed27, encoded by GENE_ASSOCIATION:.
- Unnamed18 <-> in the E. Unnamed28, encoded by GENE_ASSOCIATION:.
- Unnamed19 <-> in the E. Unnamed29, encoded by GENE_ASSOCIATION:.
- Unnamed20 <-> in the E. Unnamed30, encoded by GENE_ASSOCIATION:.
- Co3+ <-> in the E. Unnamed31, encoded by GENE_ASSOCIATION:.
- Unnamed21 <-> in the E. Unnamed32, encoded by GENE_ASSOCIATION:.
- Cr(OH)3 <-> in the E. Unnamed33, encoded by GENE_ASSOCIATION:.
- Unnamed22 <-> in the E. Unnamed34, encoded by GENE_ASSOCIATION:.
- Unnamed23 <-> in the E. Unnamed35, encoded by GENE_ASSOCIATION:.
- Unnamed24 <-> in the E. Unnamed36, encoded by GENE_ASSOCIATION:.
- Dimethyl sulfoxide <-> in the E. Unnamed40, encoded by GENE_ASSOCIATION:.
- Dimethyl sulfide <-> in the E. Unnamed41, encoded by GENE_ASSOCIATION:.
- Unnamed31 <-> in the E. Unnamed42, encoded by GENE_ASSOCIATION:.
- Unnamed33 <-> in the E. Unnamed43, encoded by GENE_ASSOCIATION:.
- Unnamed35 <-> in the E. Unnamed44, encoded by GENE_ASSOCIATION:.
- Unnamed36 <-> in the E. Unnamed45, encoded by GENE_ASSOCIATION:.
- Unnamed37 <-> in the E. Unnamed46, encoded by GENE_ASSOCIATION:.
- Unnamed38 <-> in the E. Unnamed47, encoded by GENE_ASSOCIATION:.
- Formate <-> in the E. Unnamed48, encoded by GENE_ASSOCIATION:.
- Unnamed40 <-> in the E. Unnamed49, encoded by GENE_ASSOCIATION:.
- Unnamed41 <-> in the E. Unnamed50, encoded by GENE_ASSOCIATION:.
- Unnamed10 + Unnamed11 + Unnamed14 + Unnamed15 + Unnamed23 + Unnamed42 + Unnamed45 + Unnamed48 + Unnamed61 + Unnamed63 + Unnamed69 + Unnamed70 + Unnamed72 + Unnamed82 + Unnamed85 + Unnamed88 + Unnamed93 + Unnamed96 + Unnamed99 + Unnamed102 <-> in the E. Unnamed51, encoded by GENE_ASSOCIATION:.
- Unnamed42 <-> in the E. Unnamed52, encoded by GENE_ASSOCIATION:.
- Unnamed44 <-> in the E. Unnamed53, encoded by GENE_ASSOCIATION:.
- Unnamed45 <-> in the E. Unnamed54, encoded by GENE_ASSOCIATION:.
- Unnamed46 <-> in the E. Unnamed55, encoded by GENE_ASSOCIATION:.
- Unnamed47 <-> in the E. Unnamed56, encoded by GENE_ASSOCIATION:.
- Unnamed49 <-> in the E. Unnamed57, encoded by GENE_ASSOCIATION:.
- Unnamed50 <-> in the E. Unnamed58, encoded by GENE_ASSOCIATION:.
- Unnamed48 <-> in the E. Unnamed59, encoded by GENE_ASSOCIATION:.
- Unnamed51 <-> in the E. Unnamed60, encoded by GENE_ASSOCIATION:.
- Unnamed52 <-> in the E. Unnamed61, encoded by GENE_ASSOCIATION:.
- Unnamed53 <-> in the E. Unnamed62, encoded by GENE_ASSOCIATION:.
- Unnamed54 <-> in the E. Unnamed63, encoded by GENE_ASSOCIATION:.
- Unnamed55 <-> in the E. Unnamed64, encoded by GENE_ASSOCIATION:.
- Unnamed56 <-> in the E. Unnamed65, encoded by GENE_ASSOCIATION:.
- H2 <-> in the E. Unnamed66, encoded by GENE_ASSOCIATION:.
- Unnamed58 <-> in the E. Unnamed67, encoded by GENE_ASSOCIATION:.
- Unnamed59 <-> in the E. Unnamed68, encoded by GENE_ASSOCIATION:.
- Unnamed61 <-> in the E. Unnamed69, encoded by GENE_ASSOCIATION:.
- Unnamed62 <-> in the E. Unnamed70, encoded by GENE_ASSOCIATION:.
- Unnamed63 <-> in the E. Unnamed72, encoded by GENE_ASSOCIATION:.
- Unnamed64 <-> in the E. Unnamed73, encoded by GENE_ASSOCIATION:.
- myo-Inositol hexakisphosphate <-> in the E. Unnamed74, encoded by GENE_ASSOCIATION:.
- 1D-myo-inositol 1,3,4,5,6-pentakisphosphate <-> in the E. Unnamed75, encoded by GENE_ASSOCIATION:.
- Unnamed65 <-> in the E. Unnamed76, encoded by GENE_ASSOCIATION:.
- Unnamed66 <-> in the E. Unnamed77, encoded by GENE_ASSOCIATION:.
- Unnamed67 <-> in the E. Unnamed78, encoded by GENE_ASSOCIATION:.
- Unnamed68 <-> in the E. Unnamed79, encoded by GENE_ASSOCIATION:.
- Unnamed69 <-> in the E. Unnamed80, encoded by GENE_ASSOCIATION:.
- Unnamed70 <-> in the E. Unnamed81, encoded by GENE_ASSOCIATION:.
- Unnamed71 <-> in the E. Unnamed82, encoded by GENE_ASSOCIATION:.
- Unnamed72 <-> in the E. Unnamed83, encoded by GENE_ASSOCIATION:.
- Unnamed73 <-> in the E. Unnamed84, encoded by GENE_ASSOCIATION:.
- Mn2+ <-> in the E. Unnamed85, encoded by GENE_ASSOCIATION:.
- Manganese(IV) oxide <-> in the E. Unnamed86, encoded by GENE_ASSOCIATION:.
- Unnamed74 <-> in the E. Unnamed87, encoded by GENE_ASSOCIATION:.
- Unnamed75 <-> in the E. Unnamed88, encoded by GENE_ASSOCIATION:.
- Unnamed76 <-> in the E. Unnamed89, encoded by GENE_ASSOCIATION:.
- Unnamed77 <-> in the E. Unnamed90, encoded by GENE_ASSOCIATION:.
- Unnamed78 <-> in the E. Unnamed91, encoded by GENE_ASSOCIATION:.
- Nitrite <-> in the E. Unnamed92, encoded by GENE_ASSOCIATION:.
- Nitrate <-> in the E. Unnamed93, encoded by GENE_ASSOCIATION:.
- Unnamed79 <-> in the E. Unnamed94, encoded by GENE_ASSOCIATION:.
- Unnamed80 <-> in the E. Unnamed95, encoded by GENE_ASSOCIATION:.
- Unnamed81 <-> in the E. Unnamed96, encoded by GENE_ASSOCIATION:.
- Unnamed82 <-> in the E. Unnamed97, encoded by GENE_ASSOCIATION:.
- Unnamed84 <-> in the E. Unnamed99, encoded by GENE_ASSOCIATION:.
- Unnamed85 <-> in the E. Unnamed100, encoded by GENE_ASSOCIATION:.
- Unnamed86 <-> in the E. Unnamed101, encoded by GENE_ASSOCIATION:.
- Unnamed87 <-> in the E. Unnamed102, encoded by GENE_ASSOCIATION:.
- Unnamed88 <-> in the E. Unnamed103, encoded by GENE_ASSOCIATION:.
- Unnamed89 <-> in the E. Unnamed104, encoded by GENE_ASSOCIATION:.
- Unnamed90 <-> in the E. Unnamed105, encoded by GENE_ASSOCIATION:.
- Unnamed91 <-> in the E. Unnamed106, encoded by GENE_ASSOCIATION:.
- Unnamed92 <-> in the E. Unnamed107, encoded by GENE_ASSOCIATION:.
- Unnamed93 <-> in the E. Unnamed108, encoded by GENE_ASSOCIATION:.
- Unnamed94 <-> in the E. Unnamed110, encoded by GENE_ASSOCIATION:.
- Trimethylamine N-oxide <-> in the E. Unnamed111, encoded by GENE_ASSOCIATION:.
- Trimethylamine <-> in the E. Unnamed112, encoded by GENE_ASSOCIATION:.
- Unnamed96 <-> in the E. Unnamed113, encoded by GENE_ASSOCIATION:.
- Unnamed97 <-> in the E. Unnamed114, encoded by GENE_ASSOCIATION:.
- Unnamed98 <-> in the E. Unnamed115, encoded by GENE_ASSOCIATION:.
- tetrathionate <-> in the E. Unnamed116, encoded by GENE_ASSOCIATION:.
- Unnamed33 + Unnamed58 + Unnamed98 <-> in the E. Unnamed117, encoded by GENE_ASSOCIATION:.
- Unnamed99 <-> in the E. Unnamed118, encoded by GENE_ASSOCIATION:.
- Unnamed100 <-> in the E. Unnamed119, encoded by GENE_ASSOCIATION:.
- Uranium dioxide <-> in the E. Unnamed120, encoded by GENE_ASSOCIATION:.
- Unnamed101 <-> in the E. Unnamed121, encoded by GENE_ASSOCIATION:.
- Uranyl <-> in the E. Unnamed122, encoded by GENE_ASSOCIATION:.
- Unnamed102 <-> in the E. Unnamed123, encoded by GENE_ASSOCIATION:.
- Unnamed103 <-> in the E. Unnamed124, encoded by GENE_ASSOCIATION:.
- Unnamed51 [E] <-> Guanosine [C]. Unnamed126, encoded by GENE_ASSOCIATION:.
- Unnamed53 [E] <-> Guanine [C]. Unnamed127, encoded by GENE_ASSOCIATION:.
- Unnamed62 [E] <-> Hypoxanthine [C]. Unnamed131, encoded by GENE_ASSOCIATION:.

Genes: GENE_ASSOCIATION:, SO1677, SO0020, SO0021, SO1681, SO2536, SO2001

Subsystem: SUBSYSTEM: NONE